BC02_66 (blhansen/GEM_method_review): Purine and Pyrimidine Biosynthesis
Organism: an organism or community that the file does not name
4 reactions and 5 genes.
The model file names no subsystems; reactions are grouped by the subsystem or pathway that their identifiers have in BiGG, VMH, KEGG or MetaCyc, so a group may be only a fragment of its pathway.

- 10-formyltetrahydrofolate(2-) + 5-amino-1-(5-phospho-D-ribosyl)imidazole-4-carboxamide(2-) <=> 5-formamido-1-(5-phospho-D-ribosyl)imidazole-4-carboxamide(2-) + (6S)-5,6,7,8-tetrahydrofolate(2-) in the cytoplasm. phosphoribosylaminoimidazolecarboxamide formyltransferase (EC 2.1.2.3), encoded by HGNC:794.
- H2O + IMP(2-) <=> 5-formamido-1-(5-phospho-D-ribosyl)imidazole-4-carboxamide(2-) in the cytoplasm. IMP cyclohydrolase (EC 2.1.2.3, 3.5.4.10), encoded by HGNC:794.
- GMP(2-) + 2 H+ + NADPH(4-) => IMP(2-) + NADP(3-) + ammonium in the cytoplasm. GMP reductase (EC 1.7.1.7), encoded by HGNC:4376 or HGNC:4377 or HGNC:4377 or HGNC:4377.
- H2O + IMP(2-) + NAD(1-) => H+ + NADH(2-) + 5'-xanthylate(2-) in the cytoplasm. IMP dehydrogenase (EC 1.1.1.205), encoded by HGNC:6052 or HGNC:6053.